Vitamin B6 metabolism in Lacticaseibacillus paracasei ATCC 334
Subsystem of KBase model GCF_000014525.1, a genome-scale metabolic model of Lacticaseibacillus paracasei ATCC 334. It holds 6 reactions and 3 genes.
The model file names no subsystems; reactions are grouped by the subsystem or pathway that their identifiers have in BiGG, VMH, KEGG or MetaCyc, so a group may be only a fragment of its pathway.

1. D-erythrose 4-phosphate:NAD+ oxidoreductase (rxn01331_c0), EC 1.2.1.72
   H2O + NAD + D-Erythrose4-phosphate -> NADH + 2 H+ + 4-Phosphoerythronate  (cytosol)
   Genes: LSEI_0967
   KEGG R01825

2. ATP:pyridoxal 5'-phosphotransferase (rxn00124_c0), EC 2.7.1.35
   ATP + Pyridoxal <-> ADP + Pyridoxal phosphate + H+  (cytosol)
   Genes: LSEI_0622
   KEGG R00174

3. O-Phospho-4-hydroxy-L-threonine phospho-lyase (adding water) (rxn03446_c0), EC 4.2.3.1
   H2O + 4-(Phosphonooxy)-threonine -> Phosphate + 4-Hydroxy-L-threonine  (cytosol)
   Genes: LSEI_2150
   KEGG R05086

4. ATP:pyridoxine 5'-phosphotransferase (rxn01396_c0), EC 2.7.1.-, 2.7.1.35
   ATP + Pyridoxol <-> ADP + H+ + Pyridoxine phosphate  (cytosol)
   Genes: LSEI_0622
   KEGG R01909

5. ATP:pyridoxal 5'-phosphotransferase (rxn01807_c0), EC 2.7.1.35
   ATP + PM <-> ADP + H+ + Pyridoxamine phosphate  (cytosol)
   Genes: LSEI_0622
   KEGG R02493

6. Pyridoxal 5-phosphate synthase (rxn05144_c0)
   L-Glutamine + Glyceraldehyde3-phosphate + D-Ribulose5-phosphate -> 3 H2O + Phosphate + Pyridoxal phosphate + L-Glutamate + H+  (cytosol)